Aromatic Compound degradation in an organism or community that the file does not name
Subsystem of SRR9274780.asm1 (Gibbons-Lab/2021_microbiome_course_data), a genome-scale metabolic model of an organism or community that the file does not name. It holds 7 reactions and 6 genes.
The model file names no subsystems; reactions are grouped by the subsystem or pathway that their identifiers have in BiGG, VMH, KEGG or MetaCyc, so a group may be only a fragment of its pathway.

- Benzaldehyde + H2O + NAD+ ⇌ Benzoate + 2 H+ + NADH in the cytosol. Benzaldehyde dehydrogenase (EC 1.2.1.28, 1.2.1.29), encoded by k141_29_115. Rhea 11840, 11841; KEGG R01419, R01486; MetaNetX MNXR96365.
- Fumarate + Toluene ⇌ Benzylsuccinate in the cytosol. Benzylsuccinate synthase (EC 4.1.99.11), encoded by k141_75_10 and k141_75_9. Rhea 10416, 10417; KEGG R05598; MetaNetX MNXR96369.
- Benzylsuccinate + Succinyl-CoA ⇌ Benzylsuccinyl-CoA + Succinate in the cytosol. Benzylsuccinate CoA-transferase (EC 2.8.3.15), no gene assigned. Rhea 16469, 16470; KEGG R05588; MetaNetX MNXR96368.
- Benzylsuccinyl-CoA + FAD ⇌ FADH2 + E-Phenylitaconyl-CoA in the cytosol. Benzylsuccinyl-CoA dehydrogenase, no gene assigned. Rhea 20876, 20877; MetaNetX MNXR96367.
- H2O + E-Phenylitaconyl-CoA ⇌ (Hydroxymethylphenyl)succinyl-CoA in the cytosol. Phenylitaconyl-CoA hydratase (EC 4.2.1.-), encoded by k141_73_127. KEGG R05599; MetaNetX MNXR102822.
- (Hydroxymethylphenyl)succinyl-CoA + NAD+ ⇌ H+ + NADH + O-Succinylbenzoyl-CoA in the cytosol. 2-[hydroxy(phenyl)methyl]-succinyl-CoA dehydrogenase, encoded by k141_17_70 and k141_63_221. MetaNetX MNXR100668.
- 4-Hydroxybenzaldehyde + H2O + NAD+ ⇌ 4-Hydroxybenzoate + 2 H+ + NADH in the cytosol. 4-hydroxybenzaldehyde dehydrogenase (EC 1.2.1.28, 1.2.1.64), encoded by k141_29_115. Rhea 20305, 20306; KEGG R01293; MetaNetX MNXR105209.

Genes: k141_29_115, k141_75_10, k141_75_9, k141_17_70, k141_63_221, k141_73_127